2702.329 (emmamglass/Gardnerella_Pangenome): Inositol phosphate metabolism
Organism: Gardnerella vaginalis
4 reactions and 1 gene.
The model file names no subsystems; reactions are grouped by the subsystem or pathway that their identifiers have in BiGG, VMH, KEGG or MetaCyc, so a group may be only a fragment of its pathway.
Identifiers like gvg:HMPREF0421_20796 are KEGG genes, often of other species, which seem to stand in for this genome's matching genes.

1. 1D-myo-Inositol 4-phosphate phosphohydrolase (rxn28169_c), EC 3.1.3.25
   Inositol 4-phosphate + H2O → Phosphate + L-Inositol  (cytosol)
   Genes: gvg:HMPREF0421_20796

2. CDPdiacylglycerol:myo-inositol 3-phosphatidyltransferase (rxn06046_c), EC 2.7.8.11
   L-Inositol + CDP-diacylglycerol ⇌ 1-Phosphatidyl-myo-inositol + CMP + H+  (cytosol)

3. 1-Phosphatidyl-D-myo-inositol inositolphosphohydrolase (rxn06362_c), EC 3.1.4.3, 4.6.1.13
   1-Phosphatidyl-myo-inositol + H2O ⇌ H+ + Inositol 1-phosphate + 1,2-Diacyl-sn-glycerol  (cytosol)

4. 1D-myo-Inositol 1-phosphate phosphohydrolase (rxn30897_c), EC 3.1.3.25
   Inositol 1-phosphate + H2O → L-Inositol + Phosphate  (cytosol)
   Genes: gvg:HMPREF0421_20796